De Novo Triacylglycerol Biosynthesis TG(18:1(11Z)/20:0/20:4(8Z,11Z,14Z,17Z)) (SMP0066226, PW067236)

Organism: Mus musculus
Category: Metabolite Pathway / Metabolic
Propagated by homology from SMP0021740

Description
A triglyceride (TG, triacylglycerol, TAG, or triacylglyceride) is an ester derived from glycerol and three fatty acids. Triglycerides are the main constituents of body fat in humans and other animals, as well as vegetable fat. They are also present in the blood to enable the bidirectional transference of adipose fat and blood glucose from the liver, and are a major component of human skin oils (Wikipedia). De novo biosynthesis of triglycerides is also known as the phosphatidic acid pathway, and it is mainly associated with the liver and adipose tissue. All membrane-localized enzymes are coloured dark green in the image. First, dihydroxyacetone phosphate (or glycerone phosphate) from glycolysis is used by the cytosolic enzyme glycerol-3-phosphate dehydrogenase [NAD(+)] to synthesize sn-glycerol 3-phosphate. Second, the mitochondrial outer membrane enzyme glycerol-3-phosphate acyltransferase esterifies an acyl-group to the sn-1 position of sn-glycerol 3-phosphate to form 1-acyl-sn-glycerol 3-phosphate (lysophosphatidic acid or LPA). The next three steps are localized to the endoplasmic reticulum membrane. The enzyme 1-acyl-sn-glycerol-3-phosphate acyltransferase converts LPA into phosphatidic acid (1,2-diacyl-sn-glycerol 3-phosphate) by esterifying an acyl-group to the sn-2 position of the glycerol backbone. Next, magnesium-dependent phosphatidate phosphatase catalyzes the conversion of phosphatidic acid into diacylglycerol. Last, the enzyme diacylglycerol O-acyltransferase synthesizes triacylglycerol from diacylglycerol and a fatty acyl-CoA.

Proteins
Diacylglycerol O-acyltransferase 1 (Dgat1, Q9Z2A7); Glycerol-3-phosphate acyltransferase 1, mitochondrial (Gpam, Q61586); Phosphatidate phosphatase LPIN1 (Lpin1, Q91ZP3); 1-acyl-sn-glycerol-3-phosphate acyltransferase beta (Agpat2, Q8K3K7); Glycerol-3-phosphate dehydrogenase [NAD(+)], cytoplasmic (Gpd1, P13707)

Metabolites
Coenzyme A; DG(18:1(11Z)/20:0/0:0); Dihydroxyacetone phosphate; Eicosanoyl-CoA; Eicosatetraenoyl-CoA; Glycerol 3-phosphate; Hydrogen Ion; LPA(18:1(11Z)/0:0); NAD; NADH; PA(18:1(11Z)/20:0); Phosphate; TG(18:1(11Z)/20:0/20:4(8Z,11Z,14Z,17Z)); Water; cis-Vaccenoyl-CoA

Reactions
1. NADH + Dihydroxyacetone phosphate + Hydrogen Ion => NAD + Glycerol 3-phosphate; catalyst: Glycerol-3-phosphate dehydrogenase [NAD(+)], cytoplasmic (Gpd1)
2. Glycerol 3-phosphate + cis-Vaccenoyl-CoA => Coenzyme A + LPA(18:1(11Z)/0:0); catalyst: Glycerol-3-phosphate acyltransferase 1, mitochondrial (Gpam)
3. Transport: LPA(18:1(11Z)/0:0) [Mitochondrial Outer Membrane] => LPA(18:1(11Z)/0:0) [Endoplasmic Reticulum Membrane]
4. Eicosanoyl-CoA + LPA(18:1(11Z)/0:0) => Coenzyme A + PA(18:1(11Z)/20:0); catalyst: 1-acyl-sn-glycerol-3-phosphate acyltransferase beta (Agpat2)
5. Water + PA(18:1(11Z)/20:0) => DG(18:1(11Z)/20:0/0:0) + Phosphate; catalyst: Phosphatidate phosphatase LPIN1 (Lpin1)
6. DG(18:1(11Z)/20:0/0:0) + Eicosatetraenoyl-CoA => Coenzyme A + TG(18:1(11Z)/20:0/20:4(8Z,11Z,14Z,17Z)); catalyst: Diacylglycerol O-acyltransferase 1 (Dgat1)

Linked pathways
Glycolysis via Dihydroxyacetone phosphate

References
PMID 8944226, PMID 3027100, PMID 3755721, PMID 3015943, PMID 11792863, PMID 11138012, PMID 16141072